A KEGG organism pathway
Organism: Brassica oleracea (wild cabbage) (Eukaryotes > Plants > Eudicots > Mustard family) (part 2 of 2)
Projected from a reference pathway through KEGG orthologs, so not all of it need apply to this organism.

## Further reactions
(S)-4-Amino-5-oxopentanoate <=> 5-Aminolevulinate. 5-Aminolevulinate <=> (S)-4-Amino-5-oxopentanoate (R02272, EC 5.4.3.8). Catalysed by glutamate-1-semialdehyde 2,1-aminomutase: 106318931, 106335952.
5-Aminolevulinate <=> Porphobilinogen. 2 5-Aminolevulinate <=> Porphobilinogen + 2 H2O (R00036, EC 4.2.1.24). Catalysed by porphobilinogen synthase: 106296266, 106299248.
Porphobilinogen <=> Hydroxymethylbilane. 4 Porphobilinogen + H2O <=> Hydroxymethylbilane + 4 Ammonia (R00084, EC 2.5.1.61). Catalysed by hydroxymethylbilane synthase: 106319151, 106327858, 106328867.
Hydroxymethylbilane <=> Uroporphyrinogen III. Hydroxymethylbilane <=> Uroporphyrinogen III + H2O (R03165, EC 4.2.1.75). Catalysed by uroporphyrinogen-III synthase: 106312395.
Uroporphyrinogen III <=> Precorrin 2. 2 S-Adenosyl-L-methionine + Uroporphyrinogen III <=> 2 S-Adenosyl-L-homocysteine + Precorrin 2 (R03194, EC 2.1.1.107). Catalysed by uroporphyrin-III C-methyltransferase: 106337024.
Isocitrate <=> Glyoxylate. Isocitrate <=> Succinate + Glyoxylate (R00479, EC 4.1.3.1). Catalysed by isocitrate/methylisocitrate lyase: 106329442, 106343626.
Isocitrate <=> 2-Oxoglutarate. Isocitrate + NAD+ <=> 2-Oxoglutarate + CO2 + NADH + H+ (R00709, EC 1.1.1.41). Catalysed by isocitrate dehydrogenase (NAD+): 106293567, 106307102, 106317063, 106318047, 106319236, 106328742, 106329085, 106336440.
3-Phospho-D-glycerate <=> 3-Phosphonooxypyruvate. 3-Phospho-D-glycerate + NAD+ <=> 3-Phosphonooxypyruvate + NADH + H+ (R01513, EC 1.1.1.95). Catalysed by D-3-phosphoglycerate dehydrogenase / 2-oxoglutarate reductase: 106307120, 106311898, 106314606, 106331276, 106335111.
D-Glyceraldehyde 3-phosphate <=> 3-Phospho-D-glycerate. D-Glyceraldehyde 3-phosphate + NADP+ + H2O <=> 3-Phospho-D-glycerate + NADPH + H+ (R01058, EC 1.2.1.9). Catalysed by glyceraldehyde-3-phosphate dehydrogenase (NADP+): 106307231, 106342218.
D-Fructose 6-phosphate <=> D-Fructose 1,6-bisphosphate. Diphosphate + D-Fructose 6-phosphate <=> Orthophosphate + D-Fructose 1,6-bisphosphate (R00764, EC 2.7.1.90). Catalysed by diphosphate-dependent phosphofructokinase: 106296143, 106301038, 106307488, 106312889, 106320554, 106343398.
D-Ribose 5-phosphate <=> 5-Phospho-alpha-D-ribose 1-diphosphate. ATP + D-Ribose 5-phosphate <=> AMP + 5-Phospho-alpha-D-ribose 1-diphosphate (R01049, EC 2.7.6.1). Catalysed by ribose-phosphate pyrophosphokinase: 106292903, 106336974, 106337130, 106343137.
L-Pipecolate <=> (S)-2,3,4,5-Tetrahydropyridine-2-carboxylate. L-Pipecolate + Oxygen <=> (S)-2,3,4,5-Tetrahydropyridine-2-carboxylate + Hydrogen peroxide (R02204, EC 1.5.3.7). Catalysed by sarcosine oxidase / L-pipecolate oxidase: 106337378.
L-2-Aminoadipate 6-semialdehyde <=> L-2-Aminoadipate. L-2-Aminoadipate 6-semialdehyde + NAD+ + H2O <=> L-2-Aminoadipate + NADH + H+ (R03102, EC 1.2.1.31). Catalysed by aldehyde dehydrogenase family 7 member A1: 106297379, 106336455.
L-2-Aminoadipate 6-semialdehyde <=> L-2-Aminoadipate. L-2-Aminoadipate 6-semialdehyde + NADP+ + H2O <=> L-2-Aminoadipate + NADPH + H+ (R03103, EC 1.2.1.31). Catalysed by aldehyde dehydrogenase family 7 member A1: 106297379, 106336455.
L-Serine <=> O-Acetyl-L-serine. L-Serine + Acetyl-CoA <=> O-Acetyl-L-serine + CoA (R00586, EC 2.3.1.30). Catalysed by serine O-acetyltransferase: 106295080, 106296968, 106298495, 106316954, 106328077, 106328405, 106329084, 106337552, 106345079.
Hydrogen sulfide + O-Acetyl-L-serine <=> Acetate + L-Cysteine. O-Acetyl-L-serine + Hydrogen sulfide <=> L-Cysteine + Acetate (R00897, EC 2.5.1.47). Catalysed by cysteine synthase: 106294797, 106300362, 106305546, 106307369, 106309416, 106313347, 106317906, 106325307, 106328650, 106336609, 106341907, 106342808; L-3-cyanoalanine synthase/ cysteine synthase: 106311835, 106336914, 106338498.
L-Serine <=> 5,10-Methylenetetrahydromethanopterin. L-Serine + 5,6,7,8-Tetrahydromethanopterin <=> 5,10-Methylenetetrahydromethanopterin + Glycine + H2O (R09099, EC 2.1.2.1). Catalysed by glycine hydroxymethyltransferase: 106295709, 106300539, 106300736, 106308664, 106312473, 106312595, 106312669, 106314004, 106334677, 106335712, 106342341.
2-Phospho-D-glycerate <=> 3-Phospho-D-glycerate (R01518, EC 5.4.2.11, 5.4.2.12). Catalysed by 2,3-bisphosphoglycerate-dependent phosphoglycerate mutase: 106300189, 106302856, 106324995; 2,3-bisphosphoglycerate-independent phosphoglycerate mutase: 106295684, 106311555; 2,3-bisphosphoglycerate-dependent phosphoglycerate mutase: 106307042, 106326418, 106343777.
alpha-D-Glucose 6-phosphate <=> beta-D-Fructose 6-phosphate (R02740, EC 5.3.1.9). Catalysed by glucose-6-phosphate isomerase: 106306799, 106319154, 106324865.
Homogentisate <=> 4-Maleylacetoacetate. Homogentisate + Oxygen <=> 4-Maleylacetoacetate (R02519, EC 1.13.11.5). Catalysed by homogentisate 1,2-dioxygenase: 106327275.
4-Maleylacetoacetate <=> 4-Fumarylacetoacetate (R03181, EC 5.2.1.2). Catalysed by maleylacetoacetate isomerase: 106307008, 106313625, 106324302.
3-Fumarylpyruvate <=> Fumarate + Pyruvate. 3-Fumarylpyruvate + H2O <=> Fumarate + Pyruvate (R01085, EC 3.7.1.5). Catalysed by acylpyruvate hydrolase: 106307494, 106316274.
Formate <=> CO2. Formate + NAD+ <=> H+ + CO2 + NADH (R00519, EC 1.17.1.9). Catalysed by formate dehydrogenase: 106319166, 106327041.
S-(Hydroxymethyl)glutathione <=> S-Formylglutathione. S-(Hydroxymethyl)glutathione + NAD+ <=> S-Formylglutathione + NADH + H+ (R06983, EC 1.1.1.284). Catalysed by S-(hydroxymethyl)glutathione dehydrogenase / alcohol dehydrogenase: 106301480, 106304047, 106307053, 106309583, 106315396, 106343468, 106343955.
S-Formylglutathione <=> Formate. S-Formylglutathione + H2O <=> Formate + Glutathione (R00527, EC 3.1.2.12). Catalysed by S-formylglutathione hydrolase: 106328017, 106342234.
D-Gluconic acid <=> 6-Phospho-D-gluconate. ATP + D-Gluconic acid <=> ADP + 6-Phospho-D-gluconate (R01737, EC 2.7.1.12). Catalysed by gluconokinase: 106315876.
L-Aspartate 4-semialdehyde <=> (2S,4S)-4-Hydroxy-2,3,4,5-tetrahydrodipicolinate. L-Aspartate 4-semialdehyde + Pyruvate <=> (2S,4S)-4-Hydroxy-2,3,4,5-tetrahydrodipicolinate + H2O (R10147, EC 4.3.3.7). Catalysed by 4-hydroxy-tetrahydrodipicolinate synthase: 106309680, 106337532, 106341384, 106342756.
Xanthine <=> Urate. Xanthine + NAD+ + H2O <=> Urate + NADH + H+ (R02103, EC 1.17.1.4). Catalysed by xanthine dehydrogenase/oxidase: 106318433, 106341371.
Urate <=> 5-Hydroxyisourate. Urate + Oxygen + H2O <=> 5-Hydroxyisourate + Hydrogen peroxide (R02106, EC 1.7.3.3). Catalysed by urate oxidase: 106301645.
(S)-Allantoin <=> Allantoate. (S)-Allantoin + H2O <=> Allantoate (R02425, EC 3.5.2.5). Catalysed by allantoinase: 106317999.
Urea <=> HCO3- + Ammonia. Urea + 2 H2O <=> HCO3- + 2 Ammonia (R13420, EC 3.5.1.5). Catalysed by urease: 106327528.
Ammonia <=> L-Glutamine. ATP + L-Glutamate + Ammonia <=> ADP + Orthophosphate + L-Glutamine (R00253, EC 6.3.1.2). Catalysed by glutamine synthetase: 106295911, 106298793, 106309346, 106312454, 106313232, 106320460, 106327883, 106328762, 106342476, 106342670, 106342963, 106344820.
(S)-Ureidoglycolate <=> Ammonia + CO2. (S)-Ureidoglycolate + H2O <=> Glyoxylate + 2 Ammonia + CO2 (R00469, EC 3.5.1.116). Catalysed by ureidoglycolate amidohydrolase: 106301296.
Allantoate <=> (S)-Ureidoglycine. Allantoate + H2O <=> (S)-Ureidoglycine + Ammonia + CO2 (R02423, EC 3.5.3.9). Catalysed by allantoate deiminase: 106301149.
(S)-Ureidoglycine <=> (S)-Ureidoglycolate. (S)-Ureidoglycine + H2O <=> (S)-Ureidoglycolate + Ammonia (R05554, EC 3.5.3.26). Catalysed by (S)-ureidoglycine aminohydrolase: 106303721, 106344891.
1,3,7-Trimethyluric acid <=> 3,6,8-Trimethylallantoin. 1,3,7-Trimethyluric acid + Oxygen + 2 H2O <=> 3,6,8-Trimethylallantoin + CO2 + Hydrogen peroxide (R07981, EC 1.7.3.3). Catalysed by urate oxidase: 106301645.
Acrylic acid <=> Acrylamide. Acrylic acid + Ammonia <=> Acrylamide + H2O (R05551, EC 3.5.1.4). Catalysed by amidase: 106312007, 106322640, 106341409.
Sulfate <=> Adenylyl sulfate. ADP + Sulfate <=> Orthophosphate + Adenylyl sulfate (R00530, EC 2.7.7.5). Catalysed by sulfate adenylyltransferase (ADP) / adenylylsulfatase: 106326517.
3'-Phosphoadenylyl sulfate <=> Adenylyl sulfate. 3'-Phosphoadenylyl sulfate + H2O <=> Adenylyl sulfate + Orthophosphate (R00508, EC 3.1.3.7). Catalysed by 3'(2'), 5'-bisphosphate nucleotidase: 106313256, 106313505, 106322785; 3'(2'), 5'-bisphosphate nucleotidase / inositol polyphosphate 1-phosphatase: 106327641, 106328745, 106331533, 106335719.
Sulfite <=> Sulfate. Sulfite + Oxygen + H2O <=> Sulfate + Hydrogen peroxide (R00533, EC 1.8.3.1). Catalysed by sulfite oxidase: 106295356, 106327501.
Sulfite <=> Adenylyl sulfate. AMP + Sulfite + Glutathione disulfide <=> Adenylyl sulfate + 2 Glutathione (R05717, EC 1.8.4.9). Catalysed by adenylyl-sulfate reductase (glutathione): 106306507, 106310441, 106319498, 106342464.
O-Succinyl-L-homoserine + Hydrogen sulfide <=> L-Homocysteine + Succinate (R01288, EC 2.5.1.48). Catalysed by cystathionine gamma-synthase: 106295730.
S-Sulfanylglutathione <=> Sulfite. S-Sulfanylglutathione + Oxygen + H2O <=> Glutathione + Sulfite (R08678, EC 1.13.11.18). Catalysed by sulfur dioxygenase: 106296222, 106300310, 106331433.
Methanethiol <=> Hydrogen sulfide. Methanethiol + Oxygen + H2O <=> Hydrogen sulfide + Formaldehyde + Hydrogen peroxide (R01851, EC 1.8.3.4). Catalysed by methanethiol oxidase: 106303934, 106310361, 106312666, 106312718, 106342254, 106342255.
Thiosulfate <=> Sulfite. Thiosulfate + Cyanide ion <=> Sulfite + Thiocyanate (R01931, EC 2.8.1.1). Catalysed by thiosulfate/3-mercaptopyruvate sulfurtransferase: 106295453, 106296593, 106300000.
D-Glucose 1-phosphate <=> UDP-glucose. UTP + D-Glucose 1-phosphate <=> Diphosphate + UDP-glucose (R00289, EC 2.7.7.64, 2.7.7.9). Catalysed by UTP--glucose-1-phosphate uridylyltransferase: 106295603, 106316733, 106335267, 106343185; UDP-sugar pyrophosphorylase: 106307311, 106336398.
UDP-glucose <=> UDP-glucuronate. UDP-glucose + H2O + 2 NAD+ <=> UDP-glucuronate + 2 NADH + 2 H+ (R00286, EC 1.1.1.22). Catalysed by UDPglucose 6-dehydrogenase: 106294726, 106318620, 106319126, 106319868, 106329139, 106342405.
O-Phospho-L-serine <=> L-Serine. O-Phospho-L-serine + H2O <=> L-Serine + Orthophosphate (R00582, EC 3.1.3.3). Catalysed by phosphoserine phosphatase: 106311497, 106343683.
Ethanol <=> Acetaldehyde. Ethanol + NADP+ <=> Acetaldehyde + NADPH + H+ (R00746, EC 1.1.1.2). Catalysed by alcohol dehydrogenase (NADP+): 106326360, 106332611, 106333355, 106341757, 106341760.
Ethanol <=> Acetaldehyde. Ethanol + NAD+ <=> Acetaldehyde + NADH + H+ (R00754, EC 1.1.1.1). Catalysed by alcohol dehydrogenase: 106293136, 106307986, 106324913; S-(hydroxymethyl)glutathione dehydrogenase / alcohol dehydrogenase: 106301480, 106304047, 106307053, 106309583, 106315396, 106343468, 106343955; alcohol dehydrogenase class-P: 106293136, 106307986, 106324913, 106298631, 106300708.
D-Fructose 1-phosphate <=> Glycerone phosphate. D-Fructose 1-phosphate <=> Glycerone phosphate + D-Glyceraldehyde (R02568, EC 4.1.2.13). Catalysed by fructose-bisphosphate aldolase, class I: 106300510, 106306452, 106307885, 106312267, 106312318, 106312678, 106316612, 106327062, 106335697, 106336741, 106340078, 106342680, 106342833.
alpha-D-Glucose <=> beta-D-Glucose (R01602, EC 5.1.3.3). Catalysed by aldose 1-epimerase: 106316663, 106332766, 106332802, 106334859, 106343580.
beta-D-Glucose <=> beta-D-Glucose 6-phosphate. ATP + beta-D-Glucose <=> ADP + beta-D-Glucose 6-phosphate (R01600, EC 2.7.1.1). Catalysed by hexokinase: 106295487, 106296234, 106298400, 106301374, 106306829, 106319087, 106331756, 106333624, 106343519.
alpha-D-Glucose <=> alpha-D-Glucose 6-phosphate. ATP + alpha-D-Glucose <=> ADP + alpha-D-Glucose 6-phosphate (R01786, EC 2.7.1.1). Catalysed by hexokinase: 106295487, 106296234, 106298400, 106301374, 106306829, 106319087, 106331756, 106333624, 106343519.
D-Glucose 1-phosphate <=> alpha-D-Glucose 6-phosphate (R00959, EC 5.4.2.2). Catalysed by phosphoglucomutase: 106295842, 106312732, 106318940.
Benzoyl phosphate <=> Benzoate. Benzoyl phosphate + H2O <=> Benzoate + Orthophosphate (R01421, EC 3.6.1.7). Catalysed by acylphosphatase: 106334494.
D-Glucuronate <=> D-Glucuronate 1-phosphate. ATP + D-Glucuronate <=> ADP + D-Glucuronate 1-phosphate (R01476, EC 2.7.1.43). Catalysed by glucuronokinase: 106316392, 106328801.
D-Glucuronate 1-phosphate <=> UDP-glucuronate. UTP + D-Glucuronate 1-phosphate <=> Diphosphate + UDP-glucuronate (R01381, EC 2.7.7.64). Catalysed by UDP-sugar pyrophosphorylase: 106307311, 106336398.
Pyridoxine <=> Pyridoxal. Pyridoxine + NADP+ <=> Pyridoxal + NADPH + H+ (R01708, EC 1.1.1.65). Catalysed by pyridoxine 4-dehydrogenase: 106313400.
Pyridoxamine <=> Pyridoxal. Pyridoxamine + H2O + Oxygen <=> Pyridoxal + Ammonia + Hydrogen peroxide (R01710, EC 1.4.3.5). Catalysed by pyridoxamine 5'-phosphate oxidase: 106321507, 106322533, 106337335; pyridoxal 5'-phosphate synthase / NAD(P)H-hydrate epimerase: 106320480.
Pyridoxine <=> Pyridoxal. Pyridoxine + Oxygen <=> Pyridoxal + Hydrogen peroxide (R01711, EC 1.4.3.5). Catalysed by pyridoxamine 5'-phosphate oxidase: 106321507, 106322533, 106337335; pyridoxal 5'-phosphate synthase / NAD(P)H-hydrate epimerase: 106320480.
L-Homoserine <=> O-Phospho-L-homoserine. ATP + L-Homoserine <=> ADP + O-Phospho-L-homoserine (R01771, EC 2.7.1.39). Catalysed by homoserine kinase: 106301196, 106312970, 106328254.
O-Phospho-L-homoserine <=> L-Threonine. O-Phospho-L-homoserine + H2O <=> L-Threonine + Orthophosphate (R01466, EC 4.2.3.1). Catalysed by threonine synthase: 106304601, 106313219, 106322929, 106335236.
L-Homoserine <=> L-Aspartate 4-semialdehyde. L-Homoserine + NAD+ <=> L-Aspartate 4-semialdehyde + NADH + H+ (R01773, EC 1.1.1.3). Catalysed by bifunctional aspartokinase / homoserine dehydrogenase 1: 106294858, 106305801.
L-Homoserine <=> L-Aspartate 4-semialdehyde. L-Homoserine + NADP+ <=> L-Aspartate 4-semialdehyde + NADPH + H+ (R01775, EC 1.1.1.3). Catalysed by bifunctional aspartokinase / homoserine dehydrogenase 1: 106294858, 106305801.
Pectin <=> Pectate. Pectin + n H2O <=> n Methanol + Pectate (R02362, EC 3.1.1.11). Catalysed by pectinesterase: 106292417, 106292418, 106292486, 106293593, 106293809, 106294828, 106296061, 106296640, 106303824, 106304335, 106304781, 106306822, 106307360, 106308342, 106308726, 106309286, 106311324, 106311462, 106313172, 106314037, 106315424, 106315425, 106316444, 106316672, 106316771, 106317174, 106317533, 106317965, 106318543, 106318703, 106318933, 106325534, 106325594, 106325722, 106325758, 106325897, 106326061, 106326292, 106326953, 106328499, 106328830, 106329510, 106330054, 106331205, 106332580, 106333258, 106333664, 106333971, 106335676, 106336424, 106337119, 106337347, 106339709, 106340360, 106340622, 106343575, 106344039.
Pectate <=> Digalacturonate. Pectate + H2O <=> Digalacturonate + Pectate (R02360, EC 3.2.1.15). Catalysed by polygalacturonase: 106292780, 106293489, 106294152, 106299118, 106300179, 106304988, 106305026, 106305431, 106308379, 106310519, 106310951, 106311233, 106313005, 106317160, 106321020, 106322801, 106329188, 106331122, 106333397, 106333421, 106333480, 106334179, 106338745, 106338747, 106339221, 106339223, 106339568, 106339569, 106340439, 106340539, 106340685, 106340932, 106341028, 106341515, 106341519, 106341602, 106341611, 106342347, 106343802.
Digalacturonate <=> D-Galacturonate. Digalacturonate + H2O <=> 2 D-Galacturonate (R07413, EC 3.2.1.67). Catalysed by galacturan 1,4-alpha-galacturonidase: 106292192, 106293349, 106294181, 106294434, 106295735, 106298610, 106299493, 106303304, 106303972, 106304455, 106305196, 106310411, 106310699, 106320822, 106320825, 106321808, 106325330, 106325350, 106332959, 106333208, 106333535, 106333568, 106333742, 106335078, 106339179, 106341035.
Pectate <=> 4-(4-Deoxy-alpha-D-gluc-4-enuronosyl)-D-galacturonate. Pectate <=> 4-(4-Deoxy-alpha-D-gluc-4-enuronosyl)-D-galacturonate + Pectate (R02361, EC 4.2.2.2). Catalysed by pectate lyase: 106297447, 106297735, 106300297, 106301626, 106302079, 106304149, 106305942, 106307150, 106307708, 106312230, 106312405, 106313749, 106318226, 106333129.
(S)-Lactate <=> Pyruvate. (S)-Lactate + NAD+ <=> Pyruvate + NADH + H+ (R00703, EC 1.1.1.27). Catalysed by L-lactate dehydrogenase: 106297833, 106303690.
6-Hydroxyhexanoic acid <=> Adipate semialdehyde. 6-Hydroxyhexanoic acid + NADP+ <=> Adipate semialdehyde + NADPH + H+ (R05231, EC 1.1.1.2). Catalysed by alcohol dehydrogenase (NADP+): 106326360, 106332611, 106333355, 106341757, 106341760.
LL-2,6-Diaminoheptanedioate <=> meso-2,6-Diaminoheptanedioate (R02735, EC 5.1.1.7). Catalysed by diaminopimelate epimerase: 106296631, 106309120, 106339351.
meso-2,6-Diaminoheptanedioate <=> L-Lysine. meso-2,6-Diaminoheptanedioate <=> L-Lysine + CO2 (R00451, EC 4.1.1.20). Catalysed by diaminopimelate decarboxylase: 106319375, 106336396.
(2E)-5-Methylhexa-2,4-dienoyl-CoA <=> 3-Hydroxy-5-methylhex-4-enoyl-CoA. (2E)-5-Methylhexa-2,4-dienoyl-CoA + H2O <=> 3-Hydroxy-5-methylhex-4-enoyl-CoA (R08093, EC 4.2.1.17). Catalysed by enoyl-CoA hydratase: 106301436.
O-Phospho-L-serine <=> 3-Phosphonooxypyruvate. O-Phospho-L-serine + 2-Oxoglutarate <=> 3-Phosphonooxypyruvate + L-Glutamate (R04173, EC 2.6.1.52). Catalysed by phosphoserine aminotransferase: 106313270, 106336092.
2,3,4,5-Tetrahydrodipicolinate <=> (2S,4S)-4-Hydroxy-2,3,4,5-tetrahydrodipicolinate. 2,3,4,5-Tetrahydrodipicolinate + NAD+ + H2O <=> (2S,4S)-4-Hydroxy-2,3,4,5-tetrahydrodipicolinate + NADH + H+ (R04198, EC 1.17.1.8). Catalysed by 4-hydroxy-tetrahydrodipicolinate reductase: 106328178, 106339520.
2,3,4,5-Tetrahydrodipicolinate <=> (2S,4S)-4-Hydroxy-2,3,4,5-tetrahydrodipicolinate. 2,3,4,5-Tetrahydrodipicolinate + NADP+ + H2O <=> (2S,4S)-4-Hydroxy-2,3,4,5-tetrahydrodipicolinate + NADPH + H+ (R04199, EC 1.17.1.8). Catalysed by 4-hydroxy-tetrahydrodipicolinate reductase: 106328178, 106339520.
Protoanemonin <=> cis-Acetylacrylate. Protoanemonin + H2O <=> cis-Acetylacrylate (R05510, EC 3.1.1.45). Catalysed by carboxymethylenebutenolidase: 106337145, 106339318.
cis-4-Carboxymethylenebut-2-en-4-olide <=> 2-Maleylacetate. cis-4-Carboxymethylenebut-2-en-4-olide + H2O <=> 2-Maleylacetate (R03893, EC 3.1.1.45). Catalysed by carboxymethylenebutenolidase: 106337145, 106339318.
Chloroacetaldehyde <=> Chloroacetic acid. Chloroacetaldehyde + NAD+ + H2O <=> Chloroacetic acid + NADH + H+ (R05286, EC 1.2.1.3). Catalysed by aldehyde dehydrogenase (NAD+): 106301303, 106311632, 106312040, 106312733, 106315472, 106323744, 106331291, 106343115, 106343132.
trans-3-Chloro-2-propene-1-ol <=> trans-3-Chloroallyl aldehyde. trans-3-Chloro-2-propene-1-ol + NAD+ <=> trans-3-Chloroallyl aldehyde + NADH + H+ (R05233, EC 1.1.1.1). Catalysed by alcohol dehydrogenase: 106293136, 106307986, 106324913; S-(hydroxymethyl)glutathione dehydrogenase / alcohol dehydrogenase: 106301480, 106304047, 106307053, 106309583, 106315396, 106343468, 106343955.
trans-3-Chloroallyl aldehyde <=> trans-3-Chloroacrylic acid. trans-3-Chloroallyl aldehyde + H2O <=> trans-3-Chloroacrylic acid + 2 H+ (R05237, EC 1.2.1.3). Catalysed by aldehyde dehydrogenase (NAD+): 106301303, 106311632, 106312040, 106312733, 106315472, 106323744, 106331291, 106343115, 106343132.
cis-3-Chloro-2-propene-1-ol <=> cis-3-Chloroallyl aldehyde. cis-3-Chloro-2-propene-1-ol + NAD+ <=> cis-3-Chloroallyl aldehyde + NADH + H+ (R05234, EC 1.1.1.1). Catalysed by alcohol dehydrogenase: 106293136, 106307986, 106324913; S-(hydroxymethyl)glutathione dehydrogenase / alcohol dehydrogenase: 106301480, 106304047, 106307053, 106309583, 106315396, 106343468, 106343955.
cis-3-Chloroallyl aldehyde <=> cis-3-Chloroacrylic acid. cis-3-Chloroallyl aldehyde + H2O <=> cis-3-Chloroacrylic acid + 2 H+ (R05238, EC 1.2.1.3). Catalysed by aldehyde dehydrogenase (NAD+): 106301303, 106311632, 106312040, 106312733, 106315472, 106323744, 106331291, 106343115, 106343132.
cis-2-Chloro-4-carboxymethylenebut-2-en-1,4-olide <=> 2-Chloromaleylacetate. cis-2-Chloro-4-carboxymethylenebut-2-en-1,4-olide + H2O <=> 2-Chloromaleylacetate (R05511, EC 3.1.1.45). Catalysed by carboxymethylenebutenolidase: 106337145, 106339318.
trans-4-Carboxymethylenebut-2-en-4-olide <=> 2-Maleylacetate. trans-4-Carboxymethylenebut-2-en-4-olide + H2O <=> 2-Maleylacetate (R06838, EC 3.1.1.45). Catalysed by carboxymethylenebutenolidase: 106337145, 106339318.
2,5-Dichloro-carboxymethylenebut-2-en-4-olide <=> 2,5-Dichloro-4-oxohex-2-enedioate. 2,5-Dichloro-carboxymethylenebut-2-en-4-olide + H2O <=> 2,5-Dichloro-4-oxohex-2-enedioate (R06835, EC 3.1.1.45). Catalysed by carboxymethylenebutenolidase: 106337145, 106339318.
1-Hydroxymethylnaphthalene <=> 1-Naphthaldehyde. 1-Hydroxymethylnaphthalene + NAD+ <=> 1-Naphthaldehyde + NADH + H+ (R06917, EC 1.1.1.1). Catalysed by alcohol dehydrogenase: 106293136, 106307986, 106324913; S-(hydroxymethyl)glutathione dehydrogenase / alcohol dehydrogenase: 106301480, 106304047, 106307053, 106309583, 106315396, 106343468, 106343955.
(2-Naphthyl)methanol <=> 2-Naphthaldehyde. (2-Naphthyl)methanol + NAD+ <=> 2-Naphthaldehyde + NADH + H+ (R06927, EC 1.1.1.1). Catalysed by alcohol dehydrogenase: 106293136, 106307986, 106324913; S-(hydroxymethyl)glutathione dehydrogenase / alcohol dehydrogenase: 106301480, 106304047, 106307053, 106309583, 106315396, 106343468, 106343955.
2-Phenylacetamide <=> Phenylacetic acid. 2-Phenylacetamide + H2O <=> Phenylacetic acid + Ammonia (R02540, EC 3.5.1.4). Catalysed by amidase: 106312007, 106322640, 106341409.
Phenylacetonitrile <=> Phenylacetic acid. Phenylacetonitrile + 2 H2O <=> Phenylacetic acid + Ammonia (R07855, EC 3.5.5.1). Catalysed by nitrilase: 106320293, 106327314, 106333257, 106339483.
Benzonitrile <=> Benzoate. Benzonitrile + 2 H2O <=> Benzoate + Ammonia (R05591, EC 3.5.5.1). Catalysed by nitrilase: 106320293, 106327314, 106333257, 106339483.
Benzamide <=> Benzoate. Benzamide + H2O <=> Benzoate + Ammonia (R05590, EC 3.5.1.4). Catalysed by amidase: 106312007, 106322640, 106341409.
5-Fluoromuconolactone <=> 2-Maleylacetate. 5-Fluoromuconolactone + H2O <=> 2-Maleylacetate + Hydrofluoric acid (R08120, EC 3.1.1.45). Catalysed by carboxymethylenebutenolidase: 106337145, 106339318.
4-Fluoromuconolactone <=> 2-Maleylacetate. 4-Fluoromuconolactone + H2O <=> 2-Maleylacetate + Hydrofluoric acid (R08121, EC 3.1.1.45). Catalysed by carboxymethylenebutenolidase: 106337145, 106339318.
2,3,5-Trichlorodienelactone <=> 2,3,5-Trichloromaleylacetate. 2,3,5-Trichlorodienelactone + H2O <=> 2,3,5-Trichloromaleylacetate (R09136, EC 3.1.1.45). Catalysed by carboxymethylenebutenolidase: 106337145, 106339318.
3-Chloro-2-methyldienelactone <=> 3-Chloro-2-methylmaleylacetate. 3-Chloro-2-methyldienelactone + H2O <=> 3-Chloro-2-methylmaleylacetate (R09220, EC 3.1.1.45). Catalysed by carboxymethylenebutenolidase: 106337145, 106339318.
2-Chloro-5-methyl-cis-dienelactone <=> 2-Chloro-5-methylmaleylacetate. 2-Chloro-5-methyl-cis-dienelactone + H2O <=> 2-Chloro-5-methylmaleylacetate (R09222, EC 3.1.1.45). Catalysed by carboxymethylenebutenolidase: 106337145, 106339318.
(R)-Lactate <=> Methylglyoxal. (R)-Lactate <=> Methylglyoxal + H2O (R09796, EC 4.2.1.130). Catalysed by D-lactate dehydratase: 106300197, 106336900, 106343236.

## Other genes on the map
106292436: probable isoprenylcysteine alpha-carbonyl methylesterase ICMEL2 [K15889; EC 3.1.1.-]
106293466: probable isoprenylcysteine alpha-carbonyl methylesterase ICMEL2 [K15889; EC 3.1.1.-]
106295414: probable isoprenylcysteine alpha-carbonyl methylesterase ICMEL1 [K15889; EC 3.1.1.-]
106322601: isoprenylcysteine alpha-carbonyl methylesterase ICME [K15889; EC 3.1.1.-]
106331625: probable isoprenylcysteine alpha-carbonyl methylesterase ICMEL1 [K15889; EC 3.1.1.-]

Name of this pathway: Microbial metabolism in diverse environments - Brassica oleracea (wild cabbage)
KEGG pathway boe01120

## Modules complete in this genome
Pentose phosphate pathway, oxidative phase, glucose-6P => ribulose-5P (M00006)
Pentose phosphate pathway, non-oxidative phase, fructose-6P => ribose-5P (M00007)
C4-dicarboxylic acid cycle, phosphoenolpyruvate carboxykinase type (M00170)
C4-dicarboxylic acid cycle, NAD - malic enzyme type (M00171)
C4-dicarboxylic acid cycle, NADP - malic enzyme type (M00172)
Assimilatory nitrate reduction, nitrate => ammonia (M00531)
CAM (Crassulacean acid metabolism), dark (M00168)
CAM (Crassulacean acid metabolism), light (M00169)
